Pathway: Folate biosynthesis - Sinorhizobium meliloti RMO17
KEGG pathway smer00790
Organism: Sinorhizobium meliloti RMO17 (Prokaryotes > Bacteria > Alphaproteobacteria > Sinorhizobium)
Projected from a reference pathway through KEGG orthologs, so not all of it need apply to this organism.
Class: Metabolism > Metabolism of cofactors and vitamins

Tetrahydrofolate biosynthesis, GTP => THF (module M00126, complete in this genome):
1) GTP => Formamidopyrimidine nucleoside triphosphate. GTP + H2O <=> Formamidopyrimidine nucleoside triphosphate (R00428, EC 3.5.4.16). Catalysed by GTP cyclohydrolase IA: DU99_07445.
2) Formamidopyrimidine nucleoside triphosphate => 2,5-Diaminopyrimidine nucleoside triphosphate. Formamidopyrimidine nucleoside triphosphate + H2O <=> 2,5-Diaminopyrimidine nucleoside triphosphate + Formate (R05046, EC 3.5.4.16). Catalysed by GTP cyclohydrolase IA: DU99_07445.
3) 2,5-Diaminopyrimidine nucleoside triphosphate <=> 2,5-Diamino-6-(5'-triphosphoryl-3',4'-trihydroxy-2'-oxopentyl)-amino-4-oxopyrimidine (R05048, EC 3.5.4.16). Catalysed by GTP cyclohydrolase IA: DU99_07445.
4) 2,5-Diamino-6-(5'-triphosphoryl-3',4'-trihydroxy-2'-oxopentyl)-amino-4-oxopyrimidine => 7,8-Dihydroneopterin 3'-triphosphate. 7,8-Dihydroneopterin 3'-triphosphate + H2O <=> 2,5-Diamino-6-(5'-triphosphoryl-3',4'-trihydroxy-2'-oxopentyl)-amino-4-oxopyrimidine (R04639, EC 3.5.4.16). Catalysed by GTP cyclohydrolase IA: DU99_07445.
5) 7,8-Dihydroneopterin 3'-triphosphate => Dihydroneopterin phosphate. Reaction R04638. No gene is listed for this step.
6) Dihydroneopterin phosphate => 7,8-Dihydroneopterin. Reaction R04621. No gene is listed for this step.
* Alternative to steps 5-6: 7,8-Dihydroneopterin 3'-triphosphate => 7,8-Dihydroneopterin. 7,8-Dihydroneopterin 3'-triphosphate + 3 H2O <=> 7,8-Dihydroneopterin + 3 Orthophosphate (R04620, EC 3.1.3.1). Catalysed by alkaline phosphatase D: DU99_17010.
7) 7,8-Dihydroneopterin => 6-(Hydroxymethyl)-7,8-dihydropterin. 7,8-Dihydroneopterin <=> Glycolaldehyde + 6-(Hydroxymethyl)-7,8-dihydropterin (R03504, EC 4.1.2.25). Catalysed by 7,8-dihydroneopterin aldolase/epimerase/oxygenase: DU99_09890.
8) 6-(Hydroxymethyl)-7,8-dihydropterin => 6-Hydroxymethyl-7,8-dihydropterin diphosphate. ATP + 6-(Hydroxymethyl)-7,8-dihydropterin <=> AMP + 6-Hydroxymethyl-7,8-dihydropterin diphosphate (R03503, EC 2.7.6.3). Catalysed by 2-amino-4-hydroxy-6-hydroxymethyldihydropteridine diphosphokinase: DU99_09885.
9) From the product of step 7: 6-(Hydroxymethyl)-7,8-dihydropterin => Dihydropteroate. 6-(Hydroxymethyl)-7,8-dihydropterin + 4-Aminobenzoate <=> Dihydropteroate + H2O (R03066, EC 2.5.1.15). Catalysed by dihydropteroate synthase: DU99_09895.
10) From the product of step 8: 6-Hydroxymethyl-7,8-dihydropterin diphosphate => Dihydropteroate. 6-Hydroxymethyl-7,8-dihydropterin diphosphate + 4-Aminobenzoate <=> Diphosphate + Dihydropteroate (R03067, EC 2.5.1.15). Catalysed by dihydropteroate synthase: DU99_09895.
11) Dihydropteroate => Dihydrofolate. ATP + Dihydropteroate + L-Glutamate <=> ADP + Orthophosphate + Dihydrofolate (R02237, EC 6.3.2.12, 6.3.2.17). Catalysed by dihydrofolate synthase / folylpolyglutamate synthase: DU99_00150.
12) Dihydrofolate <=> Tetrahydrofolate. Tetrahydrofolate + NAD+ <=> Dihydrofolate + NADH + H+ (R00936, EC 1.5.1.3). Catalysed by dihydrofolate reductase: DU99_11940. Alternatively: Tetrahydrofolate + NADP+ <=> Dihydrofolate + NADPH + H+ (R00939, EC 1.5.1.3). Catalysed by dihydrofolate reductase: DU99_11940.

PreQ1 biosynthesis, GTP => 7-Aminomethyl-7-deazaguanine (module M00988, complete in this genome):
1) GTP => Formamidopyrimidine nucleoside triphosphate. Reaction R00428 (DU99_07445), as in step 1 of module M00126.
2) Formamidopyrimidine nucleoside triphosphate => 2,5-Diaminopyrimidine nucleoside triphosphate. Reaction R05046 (DU99_07445), as in step 2 of module M00126.
3) 2,5-Diaminopyrimidine nucleoside triphosphate => 2,5-Diamino-6-(5'-triphosphoryl-3',4'-trihydroxy-2'-oxopentyl)-amino-4-oxopyrimidine. Reaction R05048 (DU99_07445), as in step 3 of module M00126.
4) 2,5-Diamino-6-(5'-triphosphoryl-3',4'-trihydroxy-2'-oxopentyl)-amino-4-oxopyrimidine => 7,8-Dihydroneopterin 3'-triphosphate. Reaction R04639 (DU99_07445), as in step 4 of module M00126.
5) 7,8-Dihydroneopterin 3'-triphosphate => 6-Carboxy-5,6,7,8-tetrahydropterin. 7,8-Dihydroneopterin 3'-triphosphate + H2O <=> 6-Carboxy-5,6,7,8-tetrahydropterin + Acetaldehyde + Triphosphate (R09959, EC 4.1.2.50). Catalysed by 6-pyruvoyltetrahydropterin/6-carboxytetrahydropterin synthase: DU99_28115.
6) 6-Carboxy-5,6,7,8-tetrahydropterin => 7-Carboxy-7-carbaguanine. 6-Carboxy-5,6,7,8-tetrahydropterin <=> 7-Carboxy-7-carbaguanine + Ammonia (R10002, EC 4.3.99.3). Catalysed by 7-carboxy-7-deazaguanine synthase: DU99_28120.
7) 7-Carboxy-7-carbaguanine => 7-Cyano-7-carbaguanine. 2 ATP + Ammonia + 7-Carboxy-7-carbaguanine <=> 2 AMP + 2 Diphosphate + 7-Cyano-7-carbaguanine (R09978, EC 6.3.4.20). Catalysed by 7-cyano-7-deazaguanine synthase: DU99_11315, DU99_28110.
8) 7-Cyano-7-carbaguanine => 7-Aminomethyl-7-carbaguanine. 7-Aminomethyl-7-carbaguanine + 2 NADP+ <=> 7-Cyano-7-carbaguanine + 2 NADPH + 2 H+ (R07605, EC 1.7.1.13). Catalysed by 7-cyano-7-deazaguanine reductase: DU99_13300.

Molybdenum cofactor biosynthesis, GTP => molybdenum cofactor (module M00880, complete in this genome):
1) GTP => (8S)-3',8-Cyclo-7,8-dihydroguanosine 5'-triphosphate. GTP + S-Adenosyl-L-methionine + Reduced acceptor <=> (8S)-3',8-Cyclo-7,8-dihydroguanosine 5'-triphosphate + 5'-Deoxyadenosine + L-Methionine + Acceptor (R09394, EC 4.1.99.22). Catalysed by GTP 3',8-cyclase: DU99_10155.
2) (8S)-3',8-Cyclo-7,8-dihydroguanosine 5'-triphosphate => Precursor Z. (8S)-3',8-Cyclo-7,8-dihydroguanosine 5'-triphosphate + H2O <=> Precursor Z + Diphosphate (R11372, EC 4.6.1.17). Catalysed by cyclic pyranopterin monophosphate synthase: moaC (DU99_09075).
3) Precursor Z => Molybdopterin. Precursor Z + 2 Thiocarboxy-[sulfur-carrier protein] <=> Molybdopterin + 2 Sulfur-carrier protein (R09395, EC 2.8.1.12). Catalysed by molybdopterin synthase catalytic subunit: DU99_06060.
4) Molybdopterin => Adenylated molybdopterin. ATP + Molybdopterin <=> Diphosphate + Adenylated molybdopterin (R09726, EC 2.7.7.75). Catalysed by molybdopterin adenylyltransferase: DU99_04350.
5) Adenylated molybdopterin => Molybdoenzyme molybdenum cofactor. Adenylated molybdopterin + Molybdate <=> Molybdoenzyme molybdenum cofactor + AMP + H2O (R09735, EC 2.10.1.1). Catalysed by molybdopterin molybdotransferase: DU99_09080.

Further reactions:
* GTP => 2,5-Diamino-6-(5-phospho-D-ribosylamino)pyrimidin-4(3H)-one. GTP + 4 H2O <=> Formate + 2,5-Diamino-6-(5-phospho-D-ribosylamino)pyrimidin-4(3H)-one + 2 Orthophosphate (R00425, EC 3.5.4.25). Catalysed by 3,4-dihydroxy 2-butanone 4-phosphate synthase / GTP cyclohydrolase II: DU99_04650.
* 7,8-Dihydroneopterin 3'-triphosphate => 6-Pyruvoyltetrahydropterin. 7,8-Dihydroneopterin 3'-triphosphate <=> 6-Pyruvoyltetrahydropterin + Triphosphate (R04286, EC 4.2.3.12). Catalysed by 6-pyruvoyltetrahydropterin/6-carboxytetrahydropterin synthase: DU99_28115.
* 7,8-Dihydroneopterin => 7,8-Dihydroxanthopterin. 7,8-Dihydroneopterin + Oxygen <=> 7,8-Dihydroxanthopterin + Formate + Glycolaldehyde (R11037, EC 1.13.11.81). Catalysed by 7,8-dihydroneopterin aldolase/epimerase/oxygenase: DU99_09890.
* 7,8-Dihydroneopterin <=> 7,8-Dihydromonapterin (R11073, EC 5.1.99.8). Catalysed by 7,8-dihydroneopterin aldolase/epimerase/oxygenase: DU99_09890.
* Dihydrofolate <=> Folate. Dihydrofolate + NAD+ <=> Folate + NADH + H+ (R02235, EC 1.5.1.3). Catalysed by dihydrofolate reductase: DU99_11940.
* Folate => Tetrahydrofolate. Tetrahydrofolate + 2 NAD+ <=> Folate + 2 NADH + 2 H+ (R00937, EC 1.5.1.3). Catalysed by dihydrofolate reductase: DU99_11940.
* Tetrahydrofolate <=> THF-L-glutamate. ATP + Tetrahydrofolate + L-Glutamate <=> ADP + Orthophosphate + THF-L-glutamate (R00942, EC 6.3.2.17). Catalysed by dihydrofolate synthase / folylpolyglutamate synthase: DU99_00150.
* Folate => Tetrahydrofolate. Tetrahydrofolate + 2 NADP+ <=> Folate + 2 NADPH + 2 H+ (R00940, EC 1.5.1.3). Catalysed by dihydrofolate reductase: DU99_11940.
* Dihydrofolate <=> Folate. Dihydrofolate + NADP+ <=> Folate + NADPH + H+ (R02236, EC 1.5.1.3). Catalysed by dihydrofolate reductase: DU99_11940.
* 4a-Hydroxytetrahydrobiopterin => Dihydrobiopterin. 4a-Hydroxytetrahydrobiopterin <=> Dihydrobiopterin + H2O (R04734, EC 4.2.1.96). Catalysed by 4a-hydroxytetrahydrobiopterin dehydratase: DU99_17375.
* 7,8-Dihydrobiopterin => Tetrahydrobiopterin. Tetrahydrobiopterin + NADP+ <=> 7,8-Dihydrobiopterin + NADPH + H+ (R11765, EC 1.5.1.3). Catalysed by dihydrofolate reductase: DU99_11940.
* Molybdoenzyme molybdenum cofactor => Guanylyl molybdenum cofactor. Molybdoenzyme molybdenum cofactor + GTP <=> Guanylyl molybdenum cofactor + Diphosphate (R11581, EC 2.7.7.77). Catalysed by molybdenum cofactor guanylyltransferase: DU99_10170.
* Chorismate => 4-Amino-4-deoxychorismate. Chorismate + L-Glutamine <=> 4-Amino-4-deoxychorismate + L-Glutamate (R01716, EC 2.6.1.85). Catalysed by para-aminobenzoate synthetase component I: DU99_15465.
* 4-Amino-4-deoxychorismate => 4-Aminobenzoate. 4-Amino-4-deoxychorismate <=> 4-Aminobenzoate + Pyruvate (R05553, EC 4.1.3.38). Catalysed by 4-amino-4-deoxychorismate lyase: DU99_15470.
* THF-polyglutamate <=> THF-polyglutamate. ATP + THF-polyglutamate(n) + L-Glutamate <=> ADP + Orthophosphate + THF-polyglutamate(n+1) (R04241, EC 6.3.2.17). Catalysed by dihydrofolate synthase / folylpolyglutamate synthase: DU99_00150.

Modules complete in this genome:
* Tetrahydrofolate biosynthesis, GTP => THF (M00126)
* Molybdenum cofactor biosynthesis, GTP => molybdenum cofactor (M00880)
* PreQ1 biosynthesis, GTP => 7-Aminomethyl-7-deazaguanine (M00988)
